Pentose phosphate pathway in Limosilactobacillus ingluviei DSM 15946
Subsystem of Lactobacillus ingluviei DSM 15946 (Tjmoutinho/Lactobacillus), a genome-scale metabolic model of Limosilactobacillus ingluviei DSM 15946. It holds 17 reactions and 29 genes.
The model file names no subsystems; reactions are grouped by the subsystem or pathway that their identifiers have in BiGG, VMH, KEGG or MetaCyc, so a group may be only a fragment of its pathway.

1. ATP:D-ribose 5-phosphotransferase (rxn00772_c), EC 2.7.1.15
   ATP + D-Ribose <-> ADP + H+ + ribose-5-phosphate  (cytosol)
   Genes: 1423760_._3_._peg_._1642 or 1423760_._3_._peg_._365 or 1423760_._3_._peg_._578 or 1423760_._3_._peg_._580

2. ATP:D-ribose-5-phosphate diphosphotransferase (rxn00770_c), EC 2.7.6.1
   ATP + ribose-5-phosphate <-> AMP + H+ + PRPP  (cytosol)
   Genes: 1423760_._3_._peg_._1404 or 1423760_._3_._peg_._244

3. Sedoheptulose-7-phosphate:D-glyceraldehyde-3-phosphate glycolaldehyde transferase (rxn01200_c), EC 2.2.1.1
   Glyceraldehyde3-phosphate + Sedoheptulose7-phosphate <-> ribose-5-phosphate + D-Xylulose5-phosphate  (cytosol)
   Genes: 1423760_._3_._peg_._1882 or 1423760_._3_._peg_._523

4. D-Ribose 1,5-phosphomutase (rxn00778_c), EC 5.4.2.2, 5.4.2.7
   Ribose 1-phosphate <-> ribose-5-phosphate  (cytosol)
   Genes: 1423760_._3_._peg_._1680 or 1423760_._3_._peg_._1461

5. D-Ribulose-5-phosphate 3-epimerase (rxn01116_c), EC 5.1.3.1
   D-Ribulose5-phosphate <-> D-Xylulose5-phosphate  (cytosol)
   Genes: 1423760_._3_._peg_._1234

6. D-Xylulose 5-phosphate D-glyceraldehyde-3-phosphate-lyase (adding phosphate; acetyl-phosphate-forming) (rxn01187_c), EC 4.1.2.22, 4.1.2.9
   Phosphate + D-Xylulose5-phosphate -> H2O + Glyceraldehyde3-phosphate + Acetylphosphate  (cytosol)
   Genes: 1423760_._3_._peg_._67

7. 2-dehydro-3-deoxy-D-gluconate-6-phosphate D-glyceraldehyde-3-phosphate-lyase (rxn03884_c), EC 4.1.2.-, 4.1.2.14
   2-Keto-3-deoxy-6-phosphogluconate <-> Pyruvate + Glyceraldehyde3-phosphate  (cytosol)
   Genes: 1423760_._3_._peg_._603 and 1423760_._3_._peg_._603

8. sedoheptulose-7-phosphate:D-glyceraldehyde-3-phosphate glyceronetransferase (rxn01333_c), EC 2.2.1.2
   Glyceraldehyde3-phosphate + Sedoheptulose7-phosphate <-> D-fructose-6-phosphate + D-Erythrose4-phosphate  (cytosol)
   Genes: 1423760_._3_._peg_._524

9. 2-deoxy-D-ribose-5-phosphate acetaldehyde-lyase (D-glyceraldehyde-3-phosphate-forming) (rxn00784_c), EC 4.1.2.4
   deoxyribose-5-phosphate <-> Acetaldehyde + Glyceraldehyde3-phosphate  (cytosol)
   Genes: 1423760_._3_._peg_._1679

10. ATP:2-dehydro-3-deoxy-D-gluconate 6-phosphotransferase (rxn01123_c), EC 2.7.1.178, 2.7.1.45
   ATP + 2-keto-3-deoxygluconate <-> ADP + H+ + 2-Keto-3-deoxy-6-phosphogluconate  (cytosol)
   Genes: 1423760_._3_._peg_._483 or 1423760_._3_._peg_._987

11. ATP:(R)-glycerate 2-phosphotransferase (rxn08647_c), EC 2.7.1.-, 2.7.1.165, 2.7.1.31
   ATP + Glycerate <-> ADP + H+ + 2-Phospho-D-glycerate  (cytosol)
   Genes: 1423760_._3_._peg_._914

12. 2-Deoxy-D-ribose 1-phosphate 1,5-phosphomutase (rxn01986_c), EC 5.4.2.7
   deoxyribose-1-phosphate <-> deoxyribose-5-phosphate  (cytosol)
   Genes: 1423760_._3_._peg_._1680

13. Deoxyribokinase (rxn01987_c), EC 2.7.1.15
   ADP + H+ + deoxyribose-5-phosphate <-> ATP + Thyminose  (cytosol)
   Genes: 1423760_._3_._peg_._1642 or 1423760_._3_._peg_._365 or 1423760_._3_._peg_._578 or 1423760_._3_._peg_._580

14. ATP:D-Gluconate 6-phosphotransferase (rxn01275_c), EC 2.7.1.12
   ATP + GLCN <-> ADP + H+ + 6-Phospho-D-gluconate  (cytosol)
   Genes: (1423760_._3_._peg_._1811 or 1423760_._3_._peg_._584 or 1423760_._3_._peg_._631) or (1423760_._3_._peg_._1811 or 1423760_._3_._peg_._584 or 1423760_._3_._peg_._631)

15. 6-Phospho-D-gluconate:NADP+ 2-oxidoreductase (decarboxylating) (rxn01115_c), EC 1.1.1.351, 1.1.1.44
   NADP + 6-Phospho-D-gluconate -> NADPH + CO2 + D-Ribulose5-phosphate  (cytosol)
   Genes: 1423760_._3_._peg_._1483 or 1423760_._3_._peg_._2203 or 1423760_._3_._peg_._451 or 1423760_._3_._peg_._452 or 1423760_._3_._peg_._605 or 1423760_._3_._peg_._606

16. beta-D-Glucose-6-phosphate:NADP+ 1-oxoreductase (rxn01975_c), EC 1.1.1.49
   NADP + beta-D-Glucose 6-phosphate <-> NADPH + H+ + 6-phospho-D-glucono-1-5-lactone  (cytosol)
   Genes: 1423760_._3_._peg_._449

17. 6-Phospho-D-glucono-1,5-lactone lactonohydrolase (rxn01476_c), EC 3.1.1.31
   H2O + 6-phospho-D-glucono-1-5-lactone -> H+ + 6-Phospho-D-gluconate  (cytosol)
   Genes: 1423760_._3_._peg_._1478